Secondary transporters in an organism or community that the file does not name
Subsystem of SRR9220617.asm1 (Gibbons-Lab/2021_microbiome_course_data), a genome-scale metabolic model of an organism or community that the file does not name. It holds 7 reactions and 10 genes.
The model file names no subsystems; reactions are grouped by the subsystem or pathway that their identifiers have in BiGG, VMH, KEGG or MetaCyc, so a group may be only a fragment of its pathway.

1. CAt6
   Calcium [cytosol] + Sodium [extracellular space] <=> Calcium [extracellular space] + Sodium [cytosol]
   Genes: k141_124_179
   Rhea 29255, 29256; MetaNetX MNXR96460

2. 2-dehydro-3-deoxy-D-gluconate transport via proton symport, reversible
   2-Dehydro-3-deoxy-D-gluconate [extracellular space] + H+ [extracellular space] => 2-Dehydro-3-deoxy-D-gluconate [cytosol] + H+ [cytosol]
   Genes: k141_87_38
   Rhea 29943, 29944; MetaNetX MNXR138207

3. NAt6
   H+ [extracellular space] + Sodium [extracellular space] => H+ [cytosol] + Sodium [cytosol]
   Genes: k141_105_52 or k141_124_234

4. D sorbitol transport in via proton symport
   H+ [extracellular space] + D-Sorbitol [extracellular space] => H+ [cytosol] + D-Sorbitol [cytosol]
   Genes: k141_128_2
   MetaNetX MNXR104291

5. XANt3
   Uracil [extracellular space] + Xanthine [extracellular space] => Uracil [cytosol] + Xanthine [cytosol]
   Genes: k141_127_49

6. Major Facilitator(MFS) TCDB:2.A.18.6.3
   L-Aspartate [extracellular space] + Sodium [extracellular space] => L-Aspartate [cytosol] + Sodium [cytosol]
   Genes: k141_104_4 or k141_188_72 or k141_51_118
   MetaNetX MNXR96086

7. Major Facilitator(MFS) TCDB:2.A.1.14.6
   Sodium [extracellular space] + Phosphate [extracellular space] => Sodium [cytosol] + Phosphate [cytosol]
   Genes: k141_188_9
   MetaNetX MNXR102849